1496.2543.PATRIC.KEGGprot.bhi (csbl/cdifficile_diet_interactions): Glycine, serine and threonine metabolism
Organism: an organism or community that the file does not name
20 reactions and 32 genes.
The model file names no subsystems; reactions are grouped by the subsystem or pathway that their identifiers have in BiGG, VMH, KEGG or MetaCyc, so a group may be only a fragment of its pathway.
The model names genes by KEGG entries, such as pcl:Pcal_1612. These are probably homologs, not this organism's own genes.

1. Glycine Transaminase, EC 2.6.1.4, 2.6.1.44
   Glyoxalate + L-Glutamate <-> 2-Oxoglutarate + Glycine  (cytosol)
   Genes: pcl:Pcal_1612 or cex:CSE_12940

2. L-2,4-diaminobutyrate:2-oxoglutarate 4-aminotransferase, EC 2.6.1.-, 2.6.1.76
   L-Glutamate + L-Aspartate4-semialdehyde <-> L-2,4-Diaminobutyrate + 2-Oxoglutarate  (cytosol)
   Genes: pbh:AAW51_2718

3. Serine--Glyoxylate Aminotransferase, EC 2.6.1.45
   L-Serine + Glyoxalate <-> Hydroxypyruvate + Glycine  (cytosol)
   Genes: pcl:Pcal_1612 or cex:CSE_12940

4. 5,10-Methylenetetrahydrofolate:glycine hydroxymethyltransferase, EC 2.1.2.1
   Tetrahydrofolate + L-Serine <-> 5-10-Methylenetetrahydrofolate + H2O + Glycine  (cytosol)
   Genes: cdf:CD630_28340 or cdc:CD196_2568

5. Rxn0-5234.M.Chlamyexp.L-Allo-Threonine, EC 4.1.2.48, 4.1.2.49, 4.1.2.5
   L-Allothreonine <-> Glycine + Acetaldehyde  (cytosol)
   Genes: cdc:CD196_2431

6. Threonine Aldolase, EC 4.1.2.5
   L-Threonine <-> Glycine + Acetaldehyde  (cytosol)
   Genes: cdc:CD196_2431

7. Serine--Pyruvate Aminotransferase, EC 2.6.1.51
   Pyruvate + L-Serine <-> L-Alanine + Hydroxypyruvate  (cytosol)
   Genes: pcl:Pcal_1612 or cex:CSE_12940

8. Creatine amidinohydrolase, EC 3.5.3.3
   Creatine + H2O -> Urea + Sarcosine  (cytosol)
   Genes: cfn:CFAL_02435 or apm:HIMB5_00002710 or mamo:A6B35_32655

9. Aspartate Kinase, EC 2.7.2.4
   ATP + L-Aspartate <-> 4-Phospho-L-aspartate + ADP  (cytosol)
   Genes: cdc:CD196_1185 or cdf:CD630_20540

10. Aspartate-Semialdehyde Dehydrogenase, EC 1.2.1.11
   NADPH + H+ + 4-Phospho-L-aspartate <-> NADP + Phosphate + L-Aspartate4-semialdehyde  (cytosol)
   Genes: cdf:CD630_32240 or kci:CKCE_0405

11. Homoserine Dehydrogenase, EC 1.1.1.3
   L-Homoserine + NAD <-> L-Aspartate4-semialdehyde + NADH + H+  (cytosol)
   Genes: cdc:CD196_1025 or cdc:CD196_1502 or cfu:CFU_2457

12. Homoserine Dehydrogenase, EC 1.1.1.3
   NADP + L-Homoserine <-> NADPH + H+ + L-Aspartate4-semialdehyde  (cytosol)
   Genes: cdc:CD196_1025 or cdc:CD196_1502 or cfu:CFU_2457

13. Phosphoglycerate Dehydrogenase, EC 1.1.1.95
   NAD + 3-Phosphoglycerate <-> 3-Phosphonooxypyruvate + NADH + H+  (cytosol)
   Genes: lku:APS55_04210 or cdf:CD630_09950

14. D-Serine Ammonia-Lyase, EC 4.3.1.18
   D-Serine -> NH3 + Pyruvate  (cytosol)
   Genes: ppr:PBPRA1270

15. R09800, EC 3.5.4.44
   Ectoine + H2O <-> (2S)-2-acetamido-4-aminobutanoate  (cytosol)
   Genes: keb:GXN75_13265 or amt:Amet_1194 or bco:Bcell_3360 or bkw:BkAM31D_11445

16. L-O-Phosphoserine phosphohydrolase, EC 3.1.3.3
   phosphoserine + H2O -> Phosphate + L-Serine  (cytosol)
   Genes: fpl:Ferp_0598 or pdc:CDIF630_02014

17. L-Serine Ammonia-Lyase, EC 4.2.1.13, 4.3.1.17, 4.3.1.19
   L-Serine -> NH3 + Pyruvate  (cytosol)
   Genes: cdf:CD630_25140 or cdf:CD630_32220

18. ATP:L-homoserine O-phosphotransferase, EC 2.7.1.39
   ATP + L-Homoserine -> ADP + H+ + O-Phospho-L-homoserine  (cytosol)
   Genes: cdc:CD196_1983 or hsw:Hsw_PA0101

19. O-Phospho-L-homoserine phospho-lyase (adding water), EC 4.2.3.1, 4.2.99.2
   O-Phospho-L-homoserine + H2O -> L-Threonine + Phosphate  (cytosol)
   Genes: cdc:CD196_1982 or bcg:BCG9842_B3356

20. L-Threonine:NAD+ oxidoreductase, EC 1.1.1.103
   NAD + L-Threonine <-> L-2-Amino-acetoacetate + NADH + H+  (cytosol)
   Genes: fek:C1H87_02770